cis-vaccenate biosynthesis in an organism or community that the file does not name
Subsystem of GCA_003269275.1 (dienerlab/2026_strain_course), a genome-scale metabolic model of an organism or community that the file does not name. It holds 63 reactions and 8 genes.

1. Butyryl-[acyl-carrier protein]:malonyl-CoA C-acyltransferase(decarboxylating, oxoacyl- and enoyl-reducing) (rxn05322_c0), EC 2.3.1.85, 2.3.1.86
   H+ + NADH + But-2-enoyl-[acyl-carrier protein] -> NAD + Butyryl-ACP  (cytosol)
   Genes: QLTS01000001_1_387 or QLTS01000002_1_140 or QLTS01000007_1_52

2. butyryl-[acyl-carrier protein]:malonyl-[acyl-carrier-protein] C-acyltransferase (decarboxylating) (rxn05346_c0), EC 2.3.1.179, 2.3.1.41
   H+ + Butyryl-ACP + Malonyl-acyl-carrierprotein- -> CO2 + 3-Oxohexanoyl-[acp] + ACP  (cytosol)
   Genes: QLTS01000001_1_467 or QLTS01000001_1_472 or QLTS01000002_1_140 or QLTS01000007_1_52

3. (3R)-3-Hydroxyhexanoyl-[acyl-carrier-protein]:NADP+ oxidoreductase (rxn05337_c0), EC 2.3.1.85, 2.3.1.86
   NADP + D-3-Hydroxyhexanoyl-[acp] <-> H+ + NADPH + 3-Oxohexanoyl-[acp]  (cytosol)
   Genes: QLTS01000001_1_470 or QLTS01000002_1_140 or QLTS01000007_1_52

4. Dodecanoyl-[acyl-carrier protein]:malonyl-CoA C-acyltransferase(decarboxylating, oxoacyl- and enoyl-reducing) (rxn05324_c0), EC 2.3.1.85, 2.3.1.86
   H+ + NADH + (2E)-Dodecenoyl-[acp] -> NAD + Dodecanoyl-ACP  (cytosol)
   Genes: QLTS01000001_1_387 or QLTS01000002_1_140 or QLTS01000007_1_52

5. dodecanoyl-[acyl-carrier-protein]:malonyl-[acyl-carrier-protein] C-acyltransferase (decarboxylating) (rxn05345_c0), EC 2.3.1.179, 2.3.1.41
   H+ + Dodecanoyl-ACP + Malonyl-acyl-carrierprotein- -> CO2 + 3-oxotetradecanoyl-acp + ACP  (cytosol)
   Genes: QLTS01000001_1_467 or QLTS01000001_1_472 or QLTS01000002_1_140 or QLTS01000007_1_52

6. (3R)-3-Hydroxytetradecanoyl-[acyl-carrier-protein]:NADP+ oxidoreductase (rxn05342_c0), EC 2.3.1.85, 2.3.1.86
   NADP + HMA <-> H+ + NADPH + 3-oxotetradecanoyl-acp  (cytosol)
   Genes: QLTS01000001_1_470 or QLTS01000002_1_140 or QLTS01000007_1_52

7. Dodecanoyl-[acyl-carrier-protein] hydrolase (rxn06556_c0), EC 3.1.2.21
   H2O + Dodecanoyl-ACP -> H+ + ACP + ddca  (cytosol)
   Genes: QLTS01000001_1_549 or QLTS01000005_1_24

8. (3R)-3-Hydroxybutanoyl-[acyl-carrier-protein] hydro-lyase (rxn05330_c0), EC 2.3.1.85, 2.3.1.86
   D-3-Hydroxyhexanoyl-[acp] <-> H2O + (2E)-Hexenoyl-[acp]  (cytosol)
   Genes: QLTS01000002_1_140 or QLTS01000007_1_52

9. Hexanoyl-[acyl-carrier protein]:malonyl-CoA C-acyltransferase(decarboxylating, oxoacyl- and enoyl-reducing) (rxn05326_c0), EC 2.3.1.85, 2.3.1.86
   H+ + NADH + (2E)-Hexenoyl-[acp] -> NAD + Hexanoyl-ACP  (cytosol)
   Genes: QLTS01000001_1_387 or QLTS01000002_1_140 or QLTS01000007_1_52

10. hexanoyl-[acyl-carrier protein]:malonyl-[acyl-carrier-protein] C-acyltransferase (decarboxylating) (rxn05350_c0), EC 2.3.1.179, 2.3.1.41
   H+ + Hexanoyl-ACP + Malonyl-acyl-carrierprotein- -> CO2 + 3-oxooctanoyl-acp + ACP  (cytosol)
   Genes: QLTS01000001_1_467 or QLTS01000001_1_472 or QLTS01000002_1_140 or QLTS01000007_1_52

11. (3R)-3-Hydroxyoctanoyl-[acyl-carrier-protein]:NADP+ oxidoreductase (rxn05341_c0), EC 2.3.1.85, 2.3.1.86
   NADP + (R)-3-Hydroxyoctanoyl-[acyl-carrier protein] <-> H+ + NADPH + 3-oxooctanoyl-acp  (cytosol)
   Genes: QLTS01000001_1_470 or QLTS01000002_1_140 or QLTS01000007_1_52

12. (3R)-3-Hydroxypalmitoyl-[acyl-carrier-protein] hydro-lyase (rxn05332_c0), EC 2.3.1.85, 2.3.1.86
   R-3-hydroxypalmitoyl-acyl-carrierprotein- <-> H2O + (2E)-Hexadecenoyl-[acp]  (cytosol)
   Genes: QLTS01000002_1_140 or QLTS01000007_1_52

13. Hexadecanoyl-[acyl-carrier protein]:malonyl-CoA C-acyltransferase(decarboxylating, oxoacyl- and enoyl-reducing) (rxn05328_c0), EC 2.3.1.85, 2.3.1.86
   H+ + NADH + (2E)-Hexadecenoyl-[acp] -> NAD + hexadecanoyl-acp  (cytosol)
   Genes: QLTS01000001_1_387 or QLTS01000002_1_140 or QLTS01000007_1_52

14. trans hexadecenoyl-[acp] reductase (rxn08392_c0), EC 1.3.1.9
   H+ + NADH + (2E)-Hexadecenoyl-[acp] -> NAD + Palmitoyl-ACP  (cytosol)
   Genes: QLTS01000001_1_387

15. (3R)-3-Hydroxybutanoyl-[acyl-carrier-protein] hydro-lyase (rxn05334_c0), EC 2.3.1.85, 2.3.1.86
   (R)-3-Hydroxyoctanoyl-[acyl-carrier protein] -> H2O + (2E)-Octenoyl-[acp]  (cytosol)
   Genes: QLTS01000002_1_140 or QLTS01000007_1_52

16. Octanoyl-[acyl-carrier protein]:malonyl-CoA C-acyltransferase(decarboxylating, oxoacyl- and enoyl-reducing) (rxn05325_c0), EC 2.3.1.85, 2.3.1.86
   H+ + NADH + (2E)-Octenoyl-[acp] -> NAD + Octanoyl-ACP  (cytosol)
   Genes: QLTS01000001_1_387 or QLTS01000002_1_140 or QLTS01000007_1_52

17. Octanoyl-[acyl-carrier protein]:malonyl-[acyl-carrier-protein] C-acyltransferase (decarboxylating) (rxn05343_c0), EC 2.3.1.179, 2.3.1.41
   H+ + Octanoyl-ACP + Malonyl-acyl-carrierprotein- -> CO2 + 3-oxodecanoyl-acp + ACP  (cytosol)
   Genes: QLTS01000001_1_467 or QLTS01000001_1_472 or QLTS01000002_1_140 or QLTS01000007_1_52

18. (3R)-3-Hydroxydecanoyl-[acyl-carrier-protein]:NADP+ oxidoreductase (rxn05338_c0), EC 2.3.1.85, 2.3.1.86
   H+ + NADPH + 3-oxodecanoyl-acp -> NADP + (R)-3-Hydroxydecanoyl-[acyl-carrier protein]  (cytosol)
   Genes: QLTS01000001_1_470 or QLTS01000002_1_140 or QLTS01000007_1_52

19. (3R)-3-Hydroxybutanoyl-[acyl-carrier-protein] hydro-lyase (rxn05333_c0), EC 2.3.1.85, 2.3.1.86
   (R)-3-Hydroxydecanoyl-[acyl-carrier protein] <-> H2O + (2E)-Decenoyl-[acp]  (cytosol)
   Genes: QLTS01000002_1_140 or QLTS01000007_1_52

20. Decanoyl-[acyl-carrier protein]:malonyl-CoA C-acyltransferase(decarboxylating, oxoacyl- and enoyl-reducing) (rxn05327_c0), EC 2.3.1.85, 2.3.1.86
   H+ + NADH + (2E)-Decenoyl-[acp] -> NAD + Decanoyl-ACP  (cytosol)
   Genes: QLTS01000001_1_387 or QLTS01000002_1_140 or QLTS01000007_1_52

21. Decanoyl-[acyl-carrier protein]:malonyl-[acyl-carrier-protein] C-acyltransferase (decarboxylating) (rxn05348_c0), EC 2.3.1.179, 2.3.1.41
   H+ + Decanoyl-ACP + Malonyl-acyl-carrierprotein- -> CO2 + 3-oxododecanoyl-acp + ACP  (cytosol)
   Genes: QLTS01000001_1_467 or QLTS01000001_1_472 or QLTS01000002_1_140 or QLTS01000007_1_52

22. (3R)-3-Hydroxydodecanoyl-[acyl-carrier-protein]:NADP+ oxidoreductase (rxn05340_c0), EC 2.3.1.85, 2.3.1.86
   NADP + D-3-Hydroxydodecanoyl-[acp] <-> H+ + NADPH + 3-oxododecanoyl-acp  (cytosol)
   Genes: QLTS01000001_1_470 or QLTS01000002_1_140 or QLTS01000007_1_52

23. fatty-acyl-ACP hydrolase (rxn08433_c0), EC 3.1.2.14
   H2O + Decanoyl-ACP -> H+ + ACP + Decanoate  (cytosol)

24. fatty-acyl-ACP hydrolase (rxn08438_c0), EC 3.1.2.14
   H2O + Octanoyl-ACP -> H+ + ACP + octanoate  (cytosol)

25. (3R)-3-Hydroxypalmitoyl-[acyl-carrier-protein] hydro-lyase (rxn05335_c0), EC 2.3.1.85, 2.3.1.86
   HMA <-> H2O + (2E)-Tetradecenoyl-[acp]  (cytosol)
   Genes: QLTS01000002_1_140 or QLTS01000007_1_52

26. Tetradecanoyl-[acyl-carrier protein]:malonyl-CoA C-acyltransferase(decarboxylating, oxoacyl- and enoyl-reducing) (rxn05323_c0), EC 2.3.1.85, 2.3.1.86
   H+ + NADH + (2E)-Tetradecenoyl-[acp] -> NAD + Myristoyl-ACP  (cytosol)
   Genes: QLTS01000001_1_387 or QLTS01000002_1_140 or QLTS01000007_1_52

27. Tetradecanoyl-[acyl-carrier protein]:malonyl-[acyl-carrier-protein] C-acyltransferase (decarboxylating) (rxn05344_c0), EC 2.3.1.179, 2.3.1.41
   H+ + Myristoyl-ACP + Malonyl-acyl-carrierprotein- -> CO2 + 3-oxohexadecanoyl-acp + ACP  (cytosol)
   Genes: QLTS01000001_1_467 or QLTS01000001_1_472 or QLTS01000002_1_140 or QLTS01000007_1_52

28. (3R)-3-Hydroxypalmitoyl-[acyl-carrier-protein]:NADP+ oxidoreductase (rxn05336_c0), EC 2.3.1.85, 2.3.1.86
   NADP + R-3-hydroxypalmitoyl-acyl-carrierprotein- <-> H+ + NADPH + 3-oxohexadecanoyl-acp  (cytosol)
   Genes: QLTS01000001_1_470 or QLTS01000002_1_140 or QLTS01000007_1_52

29. fatty-acyl-ACP hydrolase (rxn08434_c0), EC 3.1.2.14
   H2O + Myristoyl-ACP -> H+ + ACP + Myristic acid  (cytosol)

30. (3R)-3-Hydroxybutanoyl-[acyl-carrier protein]:NADP+ oxidoreductase (rxn05339_c0), EC 2.3.1.85, 2.3.1.86
   NADP + (R)-3-Hydroxybutanoyl-[acyl-carrier protein] <-> H+ + NADPH + Acetoacetyl-ACP  (cytosol)
   Genes: QLTS01000001_1_470 or QLTS01000002_1_140 or QLTS01000007_1_52

31. Acyl-[acyl-carrier-protein]:malonyl-[acyl-carrier-protein] C-acyltransferase (decarboxylating) (rxn05347_c0), EC 2.3.1.179, 2.3.1.41
   H+ + Malonyl-acyl-carrierprotein- + Acetyl-ACP -> CO2 + Acetoacetyl-ACP + ACP  (cytosol)
   Genes: QLTS01000001_1_467 or QLTS01000001_1_472 or QLTS01000002_1_140 or QLTS01000007_1_52

32. 4-methyl-3-oxo-hexanoyl-ACP:NADP+ oxidoreductase (rxn05360_c0), EC 1.1.1.100
   H+ + NADPH + 4-methyl-3-oxo-hexanoyl-ACP <-> NADP + 4-methyl-3-hydroxy-hexanoyl-ACP  (cytosol)
   Genes: QLTS01000001_1_470

33. 6-methyl-3-oxo-octanoyl-ACP:NADP+ oxidoreductase (rxn05364_c0), EC 1.1.1.100
   H+ + NADPH + 6-methyl-3-oxo-octanoyl-ACP <-> NADP + 6-methyl-3-hydroxy-octanoyl-ACP  (cytosol)
   Genes: QLTS01000001_1_470

34. 8-methyl-3-oxo-decanoyl-ACP:NADP+ oxidoreductase (rxn05368_c0), EC 1.1.1.100
   H+ + NADPH + 8-methyl-3-oxo-decanoyl-ACP <-> NADP + 8-methyl-3-hydroxy-decanoyl-ACP  (cytosol)
   Genes: QLTS01000001_1_470

35. 10-methyl-3-oxo-dodecanoyl-ACP:NADP+ oxidoreductase (rxn05372_c0), EC 1.1.1.100
   H+ + NADPH + 10-methyl-3-oxo-dodecanoyl-ACP <-> NADP + 10-methyl-3-hydroxy-dodecanoyl-ACP  (cytosol)
   Genes: QLTS01000001_1_470

36. 12-methyl-3-oxo-tetra-decanoyl-ACP:NADP+ oxidoreductase (rxn05376_c0), EC 1.1.1.100
   H+ + NADPH + 12-methyl-3-oxo-tetra-decanoyl-ACP <-> NADP + 12-methyl-3-hydroxy-tetra-decanoyl-ACP  (cytosol)
   Genes: QLTS01000001_1_470

37. 14-methyl-3-oxo-hexa-decanoyl-ACP:NADP+ oxidoreductase (rxn05380_c0), EC 1.1.1.100
   H+ + NADPH + 14-methyl-3-oxo-hexa-decanoyl-ACP <-> NADP + 14-methyl-3-hydroxy-hexa-decanoyl-ACP  (cytosol)
   Genes: QLTS01000001_1_470

38. 5-methyl-3-oxo-hexanoyl-ACP:NADP+ oxidoreductase (rxn05385_c0), EC 1.1.1.100
   H+ + NADPH + 5-methyl-3-oxo-hexanoyl-ACP <-> NADP + 5-methyl-3-hydroxy-hexanoyl-ACP  (cytosol)
   Genes: QLTS01000001_1_470

39. 7-methyl-3-oxo-octanoyl-ACP:NADP+ oxidoreductase (rxn05389_c0), EC 1.1.1.100
   H+ + NADPH + 7-methyl-3-oxo-octanoyl-ACP <-> NADP + 7-methyl-3-hydroxy-octanoyl-ACP  (cytosol)
   Genes: QLTS01000001_1_470

40. 9-methyl-3-oxo-decanoyl-ACP:NADP+ oxidoreductase (rxn05393_c0), EC 1.1.1.100
   H+ + NADPH + 9-methyl-3-oxo-decanoyl-ACP <-> NADP + 9-methyl-3-hydroxy-decanoyl-ACP  (cytosol)
   Genes: QLTS01000001_1_470

41. 11-methyl-3-oxo-dodecanoyl-ACP:NADP+ oxidoreductase (rxn05397_c0), EC 1.1.1.100
   H+ + NADPH + 11-methyl-3-oxo-dodecanoyl-ACP <-> NADP + 11-methyl-3-hydroxy-dodecanoyl-ACP  (cytosol)
   Genes: QLTS01000001_1_470

42. 13-methyl-3-oxo-tetra-decanoyl-ACP:NADP+ oxidoreductase (rxn05401_c0), EC 1.1.1.100
   H+ + NADPH + 13-methyl-3-oxo-tetra-decanoyl-ACP <-> NADP + 13-methyl-3-hydroxy-tetra-decanoyl-ACP  (cytosol)
   Genes: QLTS01000001_1_470

43. 15-methyl-3-oxo-hexa-decanoyl-ACP:NADP+ oxidoreductase (rxn05405_c0), EC 1.1.1.100
   H+ + NADPH + 15-methyl-3-oxo-hexa-decanoyl-ACP <-> NADP + 15-methyl-3-hydroxy-hexa-decanoyl-ACP  (cytosol)
   Genes: QLTS01000001_1_470

44. 4-methyl-3-oxo-pentanoyl-ACP:NADP+ oxidoreductase (rxn05410_c0), EC 1.1.1.100
   H+ + NADPH + 4-methyl-3-oxo-pentanoyl-ACP <-> NADP + 4-methyl-3-hydroxy-pentanoyl-ACP  (cytosol)
   Genes: QLTS01000001_1_470

45. 6-methyl-3-oxo-heptanoyl-ACP:NADP+ oxidoreductase (rxn05414_c0), EC 1.1.1.100
   H+ + NADPH + 6-methyl-3-oxo-heptanoyl-ACP <-> NADP + 6-methyl-3-hydroxy-heptanoyl-ACP  (cytosol)
   Genes: QLTS01000001_1_470

46. 8-methyl-3-oxo-nonanoyl-ACP:NADP+ oxidoreductase (rxn05418_c0), EC 1.1.1.100
   H+ + NADPH + 8-methyl-3-oxo-nonanoyl-ACP <-> NADP + 8-methyl-3-hydroxy-nonanoyl-ACP  (cytosol)
   Genes: QLTS01000001_1_470

47. 10-methyl-3-oxo-undecanoyl-ACP:NADP+ oxidoreductase (rxn05422_c0), EC 1.1.1.100
   H+ + NADPH + 10-methyl-3-oxo-undecanoyl-ACP <-> NADP + 10-methyl-3-hydroxy-undecanoyl-ACP  (cytosol)
   Genes: QLTS01000001_1_470

48. 12-methyl-3-oxo-tridecanoyl-ACP:NADP+ oxidoreductase (rxn05426_c0), EC 1.1.1.100
   H+ + NADPH + 12-methyl-3-oxo-tridecanoyl-ACP <-> NADP + 12-methyl-3-hydroxy-tridecanoyl-ACP  (cytosol)
   Genes: QLTS01000001_1_470

49. 14-methyl-3-oxo-pentadecanoyl-ACP:NADP+ oxidoreductase (rxn05430_c0), EC 1.1.1.100
   H+ + NADPH + 14-methyl-3-oxo-pentadecanoyl-ACP <-> NADP + 14-methyl-3-hydroxy-pentadecanoyl-ACP  (cytosol)
   Genes: QLTS01000001_1_470

50. 3-Hydroxyoctodecanoyl-ACP:NADP+ oxidoreductase (rxn05461_c0), EC 1.1.1.100
   H+ + NADPH + 3-Oxooctodecanoyl-ACP <-> NADP + 3-Hydroxyoctodecanoyl-ACP  (cytosol)
   Genes: QLTS01000001_1_470

51. acyl-[acyl-carrier-protein]:NAD+ oxidoreductase (rxn05994_c0), EC 1.3.1.9
   H+ + NADH + trans-2,3-Dehydroacyl-[acyl-carrier protein] -> NAD + Acyl-[acyl-carrier protein]  (cytosol)
   Genes: QLTS01000001_1_387

52. rxn07579 (rxn07579_c0), EC 1.3.1.9
   H+ + NADH + (2E)-Octadecenoyl-[acp] -> NAD + Stearoyl-[acyl-carrier protein]  (cytosol)
   Genes: QLTS01000001_1_387

53. RXN-9548 (rxn34724_c0), EC 3.1.2.14
   H2O + Stearoyl-[acyl-carrier protein] -> H+ + ACP + ocdca  (cytosol)

54. 3-oxoacyl-[acyl-carrier-protein] reductase (n-C12:1) (rxn07987_c0), EC 1.1.1.100
   H+ + NADPH + 3-oxo-cis-dodec-5-enoyl-[acyl-carrier protein] <-> NADP + (R)-3-hydroxy-cis-dodec-5-enoyl-[acyl-carrier protein]  (cytosol)
   Genes: QLTS01000001_1_470

55. 3-oxoacyl-[acyl-carrier-protein] reductase (n-C14:1) (rxn07989_c0), EC 1.1.1.100
   H+ + NADPH + 3-oxo-cis-myristol-7-eoyl-[acyl-carrier protein] <-> NADP + (R)-3-hydroxy-cis-myristol-7-eoyl-[acyl-carrier protein]  (cytosol)
   Genes: QLTS01000001_1_470

56. 3-oxoacyl-[acyl-carrier-protein] reductase (n-C16:1) (rxn07991_c0), EC 1.1.1.100
   H+ + NADPH + 3-oxo-cis-palm-9-eoyl-[acyl-carrier protein] <-> NADP + (R)-3-hydroxy-cis-palm-9-eoyl-[acyl-carrier protein]  (cytosol)
   Genes: QLTS01000001_1_470

57. 3-oxoacyl-[acyl-carrier-protein] reductase (n-C18:0) (rxn07992_c0), EC 1.1.1.100
   H+ + NADPH + 3-Oxooctadecanoyl-[acyl-carrier protein] <-> NADP + R-3-Hydroxyoctadecanoyl-acyl-carrierprotein-  (cytosol)
   Genes: QLTS01000001_1_470

58. 3-oxoacyl-[acyl-carrier-protein] reductase (n-C18:1) (rxn07993_c0), EC 1.1.1.100
   H+ + NADPH + 3-oxo-cis-vacc-11-enoyl-[acyl-carrier protein] <-> NADP + (R)-3-hydroxy-cis-vacc-11-enoyl-[acyl-carrier protein]  (cytosol)
   Genes: QLTS01000001_1_470

59. enoyl-[acyl-carrier-protein] reductase (NADH) (n-C12:1) (rxn08386_c0), EC 1.3.1.9
   H+ + NADH + trans-3-cis-5-dodecenoyl-[acyl-carrier protein] <-> NAD + cis-dodec-5-enoyl-[acyl-carrier protein]  (cytosol)
   Genes: QLTS01000001_1_387

60. enoyl-[acyl-carrier-protein] reductase (NADH) (n-C14:1) (rxn08390_c0), EC 1.3.1.9
   H+ + NADH + trans-3-cis-7-myristoleoyl-[acyl-carrier protein] <-> NAD + Tetradecenoyl-ACP  (cytosol)
   Genes: QLTS01000001_1_387

61. enoyl-[acyl-carrier-protein] reductase (NADH) (n-C16:1) (rxn08394_c0), EC 1.3.1.9
   H+ + NADH + trans-3-cis-9-palmitoleoyl-[acyl-carrier protein] <-> NAD + Hexadecenoyl-ACP  (cytosol)
   Genes: QLTS01000001_1_387

62. enoyl-[acyl-carrier-protein] reductase (NADH) (n-C18:1) (rxn08398_c0), EC 1.3.1.9
   H+ + NADH + trans-3-cis-11-vacceoyl-[acyl-carrier protein] <-> NAD + Octadecenoyl-ACP  (cytosol)
   Genes: QLTS01000001_1_387

63. fatty-acyl-ACP hydrolase (rxn09456_c0), EC 3.1.2.14
   H2O + Octadecanoyl-ACP -> H+ + ACP + ocdca  (cytosol)